Gut microbiome atlas model msp_0060: Cyanoamino acid metabolism
Organism: Lachnospiraceae bacterium CIM:MAG 844 / Firmicutes bacterium CAG:95 (metagenomic species pangenome msp_0060)
5 reactions.
The model file names no subsystems; reactions are grouped by the subsystem or pathway that their identifiers have in BiGG, VMH, KEGG or MetaCyc, so a group may be only a fragment of its pathway.

1. gamma-Amino-gamma-cyanobutanoate aminohydrolase (rxn01377), EC 3.5.5.1
   NH3 + L-Glutamate -> 2 H2O + H+ + 4-Amino-4-cyanobutanoic acid  (cytosol)

2. amygdalin beta-glucosidase (rxn02139), EC 3.2.1.117
   H2O + (R)-Amygdalin -> D-Glucose + (R)-Prunasin  (cytosol)

3. (R)-Prunasin beta-D-glucohydrolase (rxn01860), EC 3.2.1.118
   H2O + (R)-Prunasin -> D-Glucose + Mandelonitrile  (cytosol)

4. alpha-Aminopropiononitrile aminohydrolase (rxn02525), EC 3.5.5.1
   NH3 + Alanine -> 2 H2O + H+ + alpha-Aminopropiononitrile  (cytosol)

5. nitrilase (rxn09519), EC 3.5.5.1
   NH3 + L-Alanine -> 2 H2O + H+ + alpha-Aminopropiononitrile  (cytosol)